De Novo Triacylglycerol Biosynthesis TG(14:1(9Z)/18:2(9Z,12Z)/18:1(9Z)) (SMP0020942, PW021817)

Organism: Homo sapiens
Category: Metabolic

Summary:
A triglyceride (TG, triacylglycerol, TAG, or triacylglyceride) is an ester derived from glycerol and three fatty acids. Triglycerides are the main constituents of body fat in humans and other animals, as well as vegetable fat. They are also present in the blood to enable the bidirectional transference of adipose fat and blood glucose from the liver, and are a major component of human skin oils. (Wikipedia) De novo biosynthesis of triglycerides is also known as the phosphatidic acid pathway, and it is mainly associated with the liver and adipose tissue. All membrane-localized enzymes are coloured dark green in the image. First, dihydroxyacetone phosphate (or glycerone phosphate) from glycolysis is used by the cytosolic enzyme glycerol-3-phosphate dehydrogenase [NAD(+)] to synthesize sn-glycerol 3-phosphate. Second, the mitochondrial outer membrane enzyme glycerol-3-phosphate acyltransferase esterifies an acyl-group to the sn-1 position of sn-glycerol 3-phosphate to form 1-acyl-sn-glycerol 3-phosphate (lysophosphatidic acid or LPA). The next three steps are localized to the endoplasmic reticulum membrane. The enzyme 1-acyl-sn-glycerol-3-phosphate acyltransferase converts LPA into phosphatidic acid (1,2-diacyl-sn-glycerol 3-phosphate) by esterifying an acyl-group to the sn-2 position of the glycerol backbone. Next, magnesium-dependent phosphatidate phosphatase catalyzes the conversion of phosphatidic acid into diacylglycerol. Last, the enzyme diacylglycerol O-acyltransferase synthesizes triacylglycerol from diacylglycerol and a fatty acyl-CoA.

Reactions and transport:
1. NADH + Dihydroxyacetone phosphate + Hydrogen Ion => NAD + Glycerol 3-phosphate; catalysed by Glycerol-3-phosphate dehydrogenase [NAD(+)], cytoplasmic (GPD1)
2. Myristoleoyl-CoA + Glycerol 3-phosphate => Coenzyme A + LPA(14:1(9Z)/0:0); catalysed by Glycerol-3-phosphate acyltransferase 1, mitochondrial (GPAM)
3. Linoleoyl-CoA + LPA(14:1(9Z)/0:0) => Coenzyme A + PA(14:1(9Z)/18:2(9Z,12Z)); catalysed by 1-acyl-sn-glycerol-3-phosphate acyltransferase alpha (AGPAT1)
4. Water + PA(14:1(9Z)/18:2(9Z,12Z)) => DG(14:1(9Z)/18:2(9Z,12Z)/0:0) + Phosphate; catalysed by Phosphatidate phosphatase LPIN1 (LPIN1)
5. Oleoyl-CoA + DG(14:1(9Z)/18:2(9Z,12Z)/0:0) => Coenzyme A + TG(14:1(9Z)/18:2(9Z,12Z)/18:1(9Z)); catalysed by Diacylglycerol O-acyltransferase 1 (DGAT1)

Linked pathways:
Glycolysis via Dihydroxyacetone phosphate

Proteins:
Glycerol-3-phosphate acyltransferase 1, mitochondrial (GPAM, Q9HCL2); Glycerol-3-phosphate dehydrogenase [NAD(+)], cytoplasmic (GPD1, P21695); 1-acyl-sn-glycerol-3-phosphate acyltransferase alpha (AGPAT1, Q99943); Diacylglycerol O-acyltransferase 1 (DGAT1, O75907); Phosphatidate phosphatase LPIN1 (LPIN1, Q14693)

Metabolites:
Coenzyme A; DG(14:1(9Z)/18:2(9Z,12Z)/0:0); Dihydroxyacetone phosphate; Glycerol 3-phosphate; Hydrogen Ion; LPA(14:1(9Z)/0:0); Linoleoyl-CoA; Myristoleoyl-CoA; NAD; NADH; Oleoyl-CoA; PA(14:1(9Z)/18:2(9Z,12Z)); Phosphate; TG(14:1(9Z)/18:2(9Z,12Z)/18:1(9Z)); Water

References:
PMID 18238778, PMID 21873652, PMID 16214399, PMID 8944226, PMID 24549054, PMID 7772607, PMID 14702039, PMID 17974005